One subsystem of EMBL GEMs Lactobacillus coleohominis 101 4 CHN, a genome-scale metabolic model of Lactobacillus coleohominis 101 4 CHN: 50 reactions and 16 genes.
The model file names no subsystems; reactions are grouped by the subsystem or pathway that their identifiers have in BiGG, VMH, KEGG or MetaCyc, so a group may be only a fragment of its pathway.

1. 2-Acyl-sn-glycero-3-phosphatidate (n-C12:0) transporter via facilitated diffusion (periplasm)
   2-dodecanoyl-sn-glycerol 3-phosphate [periplasm] → 2-dodecanoyl-sn-glycerol 3-phosphate [cytosol]

2. 2-Acyl-sn-glycero-3-phosphatidate (n-C16:0) transporter via facilitated diffusion (periplasm)
   2-hexadecanoyl-sn-glycerol 3-phosphate [periplasm] → 2-hexadecanoyl-sn-glycerol 3-phosphate [cytosol]

3. 2-Acyl-sn-glycero-3-phosphatidate (n-C18:0) transporter via facilitated diffusion (periplasm)
   2-octadecanoyl-sn-glycerol 3-phosphate [periplasm] → 2-octadecanoyl-sn-glycerol 3-phosphate [cytosol]

4. 2-Acyl-sn-glycero-3-phosphatidate (n-C18:1) transporter via facilitated diffusion (periplasm)
   2-octadec-11-enoyl-sn-glycerol 3-phosphate [periplasm] → 2-octadec-11-enoyl-sn-glycerol 3-phosphate [cytosol]

5. 2-Acyl-sn-glycero-3-phosphoethanolamine (n-C14:0) transporter via facilitated diffusion (periplasm)
   2-Acyl-sn-glycero-3-phosphoethanolamine (n-C14:0) [periplasm] → 2-Acyl-sn-glycero-3-phosphoethanolamine (n-C14:0) [cytosol]

6. 2-Acyl-sn-glycero-3-phosphoethanolamine (n-C14:1) transporter via facilitated diffusion (periplasm)
   2-Acyl-sn-glycero-3-phosphoethanolamine (n-C14:1) [periplasm] → 2-Acyl-sn-glycero-3-phosphoethanolamine (n-C14:1) [cytosol]

7. 2-Acyl-sn-glycero-3-phosphoethanolamine (n-C16:0) transporter via facilitated diffusion (periplasm)
   2-Acyl-sn-glycero-3-phosphoethanolamine (n-C16:0) [periplasm] → 2-Acyl-sn-glycero-3-phosphoethanolamine (n-C16:0) [cytosol]

8. 2-Acyl-sn-glycero-3-phosphoethanolamine (n-C16:1) transporter via facilitated diffusion (periplasm)
   2-Acyl-sn-glycero-3-phosphoethanolamine (n-C16:1) [periplasm] → 2-Acyl-sn-glycero-3-phosphoethanolamine (n-C16:1) [cytosol]

9. 2-Acyl-sn-glycero-3-phosphoethanolamine (n-C18:0) transporter via facilitated diffusion (periplasm)
   2-Acyl-sn-glycero-3-phosphoethanolamine (n-C18:0) [periplasm] → 2-Acyl-sn-glycero-3-phosphoethanolamine (n-C18:0) [cytosol]

10. 2-Acyl-sn-glycero-3-phosphoethanolamine (n-C18:1) transporter via facilitated diffusion (periplasm)
   2-Acyl-sn-glycero-3-phosphoethanolamine (n-C18:1) [periplasm] → 2-Acyl-sn-glycero-3-phosphoethanolamine (n-C18:1) [cytosol]

11. 2-Acyl-sn-glycero-3-phosphoglycerol (n-C16:0) transporter via facilitated diffusion (periplasm)
   2-Acyl-sn-glycero-3-phosphoglycerol (n-C16:0) [periplasm] → 2-Acyl-sn-glycero-3-phosphoglycerol (n-C16:0) [cytosol]

12. L-alanine transport in via proton symport (periplasm)
   L-Alanine [periplasm] + H+ [periplasm] → L-Alanine [cytosol] + H+ [cytosol]
   Genes: ACZ0OD_RS01700 [WP_006916005_1]

13. L-arabinose transport via proton antiport (periplasm)
   L-Arabinose [cytosol] + H+ [periplasm] → H+ [cytosol] + L-Arabinose [periplasm]
   Genes: ACZ0OD_RS05300 [WP_006917250_1]

14. L-arginine transport out via proton antiport (cytoplasm to periplasm)
   L-Arginine [cytosol] + H+ [periplasm] → H+ [cytosol] + L-Arginine [periplasm]
   Genes: ACZ0OD_RS06915 [WP_006917443_1]

15. L-ascorbate transport via PEP:Pyr PTS (periplasm)
   Phosphoenolpyruvate [cytosol] + L-Ascorbate [periplasm] → L-ascorbate-6-phosphate [cytosol] + Pyruvate [cytosol]

16. L-aspartate transport in via proton symport (periplasm)
   L-Aspartate [periplasm] + H+ [periplasm] → L-Aspartate [cytosol] + H+ [cytosol]
   Genes: ACZ0OD_RS07290 [WP_006917386_1]

17. Beta-alanine transport in via proton symport (periplasm)
   Beta-Alanine [periplasm] + H+ [periplasm] → Beta-Alanine [cytosol] + H+ [cytosol]
   Genes: ACZ0OD_RS01700 [WP_006916005_1]

18. D-alanine transport in via proton symport (periplasm)
   D-Alanine [periplasm] + H+ [periplasm] → D-Alanine [cytosol] + H+ [cytosol]
   Genes: ACZ0OD_RS01700 [WP_006916005_1]

19. Deoxy D ribose transport via proton symport periplasm
   H+ [periplasm] + Deoxyribose [periplasm] ⇌ H+ [cytosol] + Deoxyribose [cytosol]
   Genes: fucP [WP_006916506_1]

20. D-serine transport in via proton symport (periplasm)
   H+ [periplasm] + D-Serine [periplasm] → H+ [cytosol] + D-Serine [cytosol]
   Genes: ACZ0OD_RS01700 [WP_006916005_1]

21. Iron (III) transport via ABC system (GTP) (periplasm)
   GTP [cytosol] + H2O [cytosol] + Fe3+ [periplasm] → Fe3+ [cytosol] + GDP [cytosol] + H+ [cytosol] + Phosphate [cytosol]

22. D-fructuronate transport via proton symport, reversible (periplasm)
   D-Fructuronate [periplasm] + H+ [periplasm] ⇌ D-Fructuronate [cytosol] + H+ [cytosol]
   Genes: ACZ0OD_RS07445 [WP_006917188_1]

23. D-gluconate transport via proton symport, reversible (periplasm)
   D-Gluconate [periplasm] + H+ [periplasm] ⇌ D-Gluconate [cytosol] + H+ [cytosol]
   Genes: ACZ0OD_RS07445 [WP_006917188_1]

24. 4-aminobutyrate/glutamate antiport (periplasm)
   4-Aminobutanoate [cytosol] + L-Glutamate [periplasm] ⇌ L-Glutamate [cytosol] + 4-Aminobutanoate [periplasm]
   Genes: WP_050755783.1

25. L-glutamate transport via proton symport, reversible (periplasm)
   L-Glutamate [periplasm] + H+ [periplasm] ⇌ L-Glutamate [cytosol] + H+ [cytosol]
   Genes: ACZ0OD_RS07290 [WP_006917386_1]

26. Sn-Glycerol 3-phosphate transport via ABC system (periplasm), EC 3.6.3.20
   ATP [cytosol] + H2O [cytosol] + Glycerol 3-phosphate [periplasm] → ADP [cytosol] + Glycerol 3-phosphate [cytosol] + H+ [cytosol] + Phosphate [cytosol]

27. Glycine transport in via proton symport (periplasm)
   Glycine [periplasm] + H+ [periplasm] → Glycine [cytosol] + H+ [cytosol]
   Genes: ACZ0OD_RS01700 [WP_006916005_1]

28. H2O transport via diffusion (periplasm)
   H2O [periplasm] ⇌ H2O [cytosol]
   Genes: none (spontaneous)

29. Na+/myo-inositol symporter (periplasm)
   Myo-Inositol [periplasm] + Sodium [periplasm] → Myo-Inositol [cytosol] + Sodium [cytosol]
   Genes: WP_006916549.1

30. L-methionine transport via ABC system (periplasm)
   ATP [cytosol] + H2O [cytosol] + L-Methionine [periplasm] → ADP [cytosol] + H+ [cytosol] + L-Methionine [cytosol] + Phosphate [cytosol]
   Genes: ACZ0OD_RS06345 [WP_006917517_1] and ACZ0OD_RS07720 [WP_040456203_1]

31. Phosphatidate transport via ABC system (n-C12:0, periplasm)
   ATP [cytosol] + H2O [cytosol] + 1,2-didodecanoyl-sn-glycerol 3-phosphate [cytosol] → ADP [cytosol] + H+ [cytosol] + Phosphate [cytosol] + 1,2-didodecanoyl-sn-glycerol 3-phosphate [periplasm]
   Genes: WP_006916912.1 or WP_006916990.1

32. Phosphatidate transport via ABC system (n-C14:0, periplasm)
   ATP [cytosol] + H2O [cytosol] + 1,2-ditetradecanoyl-sn-glycerol 3-phosphate [cytosol] → ADP [cytosol] + H+ [cytosol] + Phosphate [cytosol] + 1,2-ditetradecanoyl-sn-glycerol 3-phosphate [periplasm]
   Genes: WP_006916912.1 or WP_006916990.1

33. Phosphatidate transport via ABC system (n-C16:0, periplasm)
   ATP [cytosol] + H2O [cytosol] + 1,2-dihexadecanoyl-sn-glycerol 3-phosphate [cytosol] → ADP [cytosol] + H+ [cytosol] + Phosphate [cytosol] + 1,2-dihexadecanoyl-sn-glycerol 3-phosphate [periplasm]
   Genes: WP_006916912.1 or WP_006916990.1

34. Phosphatidate transport via ABC system (n-C18:0, periplasm)
   ATP [cytosol] + H2O [cytosol] + 1,2-dioctadecanoyl-sn-glycerol 3-phosphate [cytosol] → ADP [cytosol] + H+ [cytosol] + Phosphate [cytosol] + 1,2-dioctadecanoyl-sn-glycerol 3-phosphate [periplasm]
   Genes: WP_006916912.1 or WP_006916990.1

35. Phosphatidate transport via ABC system (n-C18:1, periplasm)
   ATP [cytosol] + H2O [cytosol] + 1,2-dioctadec-11-enoyl-sn-glycerol 3-phosphate [cytosol] → ADP [cytosol] + H+ [cytosol] + Phosphate [cytosol] + 1,2-dioctadec-11-enoyl-sn-glycerol 3-phosphate [periplasm]
   Genes: WP_006916912.1 or WP_006916990.1

36. Phosphatidylethanolamine transport via ABC system (n-C14:0, periplasm)
   ATP [cytosol] + H2O [cytosol] + Phosphatidylethanolamine (ditetradecanoyl, n-C14:0) [cytosol] → ADP [cytosol] + H+ [cytosol] + Phosphate [cytosol] + Phosphatidylethanolamine (ditetradecanoyl, n-C14:0) [periplasm]
   Genes: WP_006916912.1 or WP_006916990.1

37. Phosphatidylethanolamine transport via ABC system (n-C14:1, periplasm)
   ATP [cytosol] + H2O [cytosol] + Phosphatidylethanolamine (ditetradec-7-enoyl, n-C14:1) [cytosol] → ADP [cytosol] + H+ [cytosol] + Phosphate [cytosol] + Phosphatidylethanolamine (ditetradec-7-enoyl, n-C14:1) [periplasm]
   Genes: WP_006916912.1 or WP_006916990.1

38. Phosphatidylethanolamine transport via ABC system (n-C16:0, periplasm)
   ATP [cytosol] + H2O [cytosol] + Phosphatidylethanolamine (dihexadecanoyl, n-C16:0) [cytosol] → ADP [cytosol] + H+ [cytosol] + Phosphate [cytosol] + Phosphatidylethanolamine (dihexadecanoyl, n-C16:0) [periplasm]
   Genes: WP_006916912.1 or ACZ0OD_RS05030 [WP_006916913_1] or WP_006916990.1

39. Phosphatidylethanolamine transport via ABC system (n-C16:1, periplasm)
   ATP [cytosol] + H2O [cytosol] + Phosphatidylethanolamine (dihexadec-9enoyl, n-C16:1) [cytosol] → ADP [cytosol] + H+ [cytosol] + Phosphate [cytosol] + Phosphatidylethanolamine (dihexadec-9enoyl, n-C16:1) [periplasm]
   Genes: WP_006916912.1 or ACZ0OD_RS05030 [WP_006916913_1] or WP_006916990.1

40. Phosphatidylethanolamine transport via ABC system (n-C18:0, periplasm)
   ATP [cytosol] + H2O [cytosol] + Phosphatidylethanolamine (dioctadecanoyl, n-C18:0) [cytosol] → ADP [cytosol] + H+ [cytosol] + Phosphate [cytosol] + Phosphatidylethanolamine (dioctadecanoyl, n-C18:0) [periplasm]
   Genes: WP_006916912.1 or ACZ0OD_RS05030 [WP_006916913_1] or WP_006916990.1

41. Phosphatidylethanolamine transport via ABC system (n-C18:1, periplasm)
   ATP [cytosol] + H2O [cytosol] + Phosphatidylethanolamine (dioctadec-11-enoyl, n-C18:1) [cytosol] → ADP [cytosol] + H+ [cytosol] + Phosphate [cytosol] + Phosphatidylethanolamine (dioctadec-11-enoyl, n-C18:1) [periplasm]
   Genes: WP_006916912.1 or ACZ0OD_RS05030 [WP_006916913_1] or WP_006916990.1

42. Phosphatidylglycerol transport via ABC system (n-C16:0, periplasm)
   ATP [cytosol] + H2O [cytosol] + Phosphatidylglycerol (dihexadecanoyl, n-C16:0) [cytosol] → ADP [cytosol] + H+ [cytosol] + Phosphate [cytosol] + Phosphatidylglycerol (dihexadecanoyl, n-C16:0) [periplasm]
   Genes: WP_006916912.1 or WP_006916990.1

43. D-arabinose transport via ABC system (periplasm)
   ATP [cytosol] + H2O [cytosol] + D Arabinose [periplasm] → ADP [cytosol] + H+ [cytosol] + Phosphate [cytosol] + D Arabinose [cytosol]

44. D-arabinose transport via proton antiport (periplasm)
   H+ [periplasm] + D Arabinose [cytosol] → H+ [cytosol] + D Arabinose [periplasm]
   Genes: ACZ0OD_RS05300 [WP_006917250_1] or ACZ0OD_RS07680 [WP_006917426_1]

45. Lactose transport via proton aniport (periplasm)
   Lactose [cytosol] + H+ [periplasm] → H+ [cytosol] + Lactose [periplasm]
   Genes: ACZ0OD_RS05300 [WP_006917250_1]

46. Lactose transport via proton symport (periplasm)
   H+ [periplasm] + Lactose [periplasm] ⇌ H+ [cytosol] + Lactose [cytosol]

47. L-lysine transport in via proton symport (periplasm)
   H+ [periplasm] + L-Lysine [periplasm] → H+ [cytosol] + L-Lysine [cytosol]
   Genes: WP_006916591.1

48. L-lysine transport out via proton antiport (cytoplasm to periplasm)
   L-Lysine [cytosol] + H+ [periplasm] → H+ [cytosol] + L-Lysine [periplasm]
   Genes: ACZ0OD_RS06915 [WP_006917443_1]

49. Melibiose transport in via symport (periplasm)
   H+ [periplasm] + Melibiose [periplasm] → H+ [cytosol] + Melibiose [cytosol]
   Genes: WP_006917058.1

50. Melibiose transport in via antiport (periplasm)
   Melibiose [cytosol] + H+ [periplasm] → H+ [cytosol] + Melibiose [periplasm]
   Genes: ACZ0OD_RS05300 [WP_006917250_1]

Genes: ACZ0OD_RS01700, ACZ0OD_RS05300, ACZ0OD_RS06915, ACZ0OD_RS07290, ACZ0OD_RS07680, fucP, ACZ0OD_RS07445, WP_050755783.1, WP_006916549.1, WP_006916591.1, WP_006917058.1, ACZ0OD_RS06345, ACZ0OD_RS07720, WP_006916912.1, WP_006916990.1, ACZ0OD_RS05030

Subsystem: Transport, Inner Membrane